Phenylalanine metabolism in Corynebacterium pseudotuberculosis (strain I19)
Subsystem of Path2Models BMID000000142662, a genome-scale metabolic model of Corynebacterium pseudotuberculosis (strain I19). It holds 6 reactions and 5 genes.
The model assigns no subsystems; reactions are grouped by the KEGG pathway of their KEGG reaction, so a group may be only a fragment of its pathway. Arrows are two-way because the pipeline did not curate directions.

reaction | equation | compartment | EC | gene rule | PMID
MNXR32168_i: L-Phenylalanine:2-oxoglutarate aminotransferase | 2-oxoglutarate + L-phenylalanine <=> keto-phenylpyruvate + L-glutamate | intracellular | 2.6.1.1, 2.6.1.24, 2.6.1.42, 2.6.1.5, 2.6.1.57, 2.6.1.58, 2.6.1.60, 2.6.1.7, 2.6.1.9 | CpI19_0122 or CpI19_1363 or CpI19_1498 | -
MNXR7121_i: L-phenylalanine:NAD+ oxidoreductase (deaminating) | H2O + NAD(+) + L-phenylalanine <=> H(+) + NADH(2-) + NH4(+) + keto-phenylpyruvate | intracellular | 1.4.1.20, 1.4.1.9 | CpI19_0122 or CpI19_1363 or CpI19_1498 | -
MNXR10200_i: L-Phenylalanine:oxygen oxidoreductase (deaminating) | H2O + dioxygen + L-phenylalanine <=> NH4(+) + keto-phenylpyruvate + hydrogen peroxide | intracellular | 1.4.3.2 | CpI19_0122 or CpI19_1363 or CpI19_1498 | -
MNXR8072_i: L-phenylalanine:pyruvate aminotransferase | pyruvate + L-phenylalanine <=> keto-phenylpyruvate + L-alanine zwitterion | intracellular | 2.6.1.58 | CpI19_0122 or CpI19_1363 or CpI19_1498 | -
MNXR3787_i: N-Benzoylglycine amidohydrolase | benzoate + glycine <=> N-benzoylglycine + H2O | intracellular | 3.5.1.32 | CpI19_1348 | -
MNXR60329_i: (3S)-3-hydroxyacyl-CoA hydro-lyase | H2O + 2,3-didehydroadipoyl-CoA <=> 3-hydroxyadipyl-CoA | intracellular | 4.2.1.17 | CpI19_0610 | -

Genes: CpI19_0122, CpI19_1363, CpI19_1498, CpI19_1348, CpI19_0610